Pantoea.dispersa_model (LanCong07/maize): Murein Biosynthesis
Organism: Pantoea dispersa
9 reactions and 1 gene.
The model file names no subsystems; reactions are grouped by the subsystem or pathway that their identifiers have in BiGG, VMH, KEGG or MetaCyc, so a group may be only a fragment of its pathway.

- H2O + Two linked disacharide tetrapeptide and tripeptide murein units (uncrosslinked, middle of chain) => D-Alanine + Two linked disacharide tripeptide murein units (uncrosslinked, middle of chain) in the periplasm. Murein L,D-carboxypeptidase (murein4p3p) (periplasm) (EC 3.4.17.13), no gene assigned. MetaNetX MNXR143240.
- 2 Undecaprenyl-diphospho-N-acetylmuramoyl-(N-acetylglucosamine)-L-ala-D-glu-meso-2,6-diaminopimeloyl-D-ala-D-ala [cytosol] => 2 H+ [cytosol] + Two linked disacharide pentapeptide murein units (uncrosslinked, middle of chain) [periplasm] + 2 Undecaprenyl diphosphate [cytosol]. Murein polymerizing transglycosylase, encoded by bin1_fa_15. MetaNetX MNXR143249.
- Two linked disacharide pentapeptide murein units (uncrosslinked, middle of chain) => D-Alanine + Two disacharide linked murein units, pentapeptide crosslinked tetrapeptide (A2pm->D-ala) (middle of chain) in the periplasm. Murein crosslinking transpeptidase 1A:(A2pm->D-ala) (periplasm), encoded by bin1_fa_15. MetaNetX MNXR101426.
- H2O + Two disacharide linked murein units, pentapeptide crosslinked tetrapeptide (A2pm->D-ala) (middle of chain) => D-Alanyl-D-alanine + Two disacharide linked murein units, tripeptide crosslinked tetrapeptide (A2pm->D-ala) (middle of chain) in the periplasm. Murein L,D-carboxypeptidase (murein5px4p) (periplasm) (EC 3.4.17.13), no gene assigned. MetaNetX MNXR143237.
- Two linked disacharide pentapeptide murein units (uncrosslinked, middle of chain) => D-Alanyl-D-alanine + Two disacharide linked murein units, pentapeptide corsslinked tripeptide (A2pm->A2pm) (middle of chain) in the periplasm. Murein crosslinking transpeptidase 1B:(A2pm->A2pm) (periplasm), encoded by bin1_fa_15. MetaNetX MNXR143204.
- H2O + Two disacharide linked murein units, pentapeptide corsslinked tripeptide (A2pm->A2pm) (middle of chain) => D-Alanyl-D-alanine + Two disacharide linked murein units, tripeptide crosslinked tripeptide (A2pm->A2pm) (middle of chain) in the periplasm. Murein L,D-carboxypeptidase (murein5px3p) (periplasm) (EC 3.4.17.13), no gene assigned. MetaNetX MNXR143241.
- Two linked disacharide pentapeptide murein units (uncrosslinked, middle of chain) [periplasm] + Undecaprenyl-diphospho-N-acetylmuramoyl-(N-acetylglucosamine)-L-ala-D-glu-meso-2,6-diaminopimeloyl-D-ala-D-ala [cytosol] => H+ [cytosol] + Three linked disacharide pentapeptide murein units (uncrosslinked, middle of chain) [periplasm] + Undecaprenyl diphosphate [cytosol]. Murein polymerizing transglycosylase 2 (three linked units), encoded by bin1_fa_15. MetaNetX MNXR143250.
- Three linked disacharide pentapeptide murein units (uncrosslinked, middle of chain) => 2 D-Alanine + Three disacharide linked murein units (pentapeptide crosslinked tetrapeptide (A2pm->D-ala) tetrapeptide corsslinked tetrapeptide (A2pm->D-ala)) (middle of chain) in the periplasm. Murein crosslinking transpeptidase 1A:(A2pm->D-ala) (periplasm), encoded by bin1_fa_15. MetaNetX MNXR143205.
- H2O + Three disacharide linked murein units (pentapeptide crosslinked tetrapeptide (A2pm->D-ala) tetrapeptide corsslinked tetrapeptide (A2pm->D-ala)) (middle of chain) => D-Alanine + Three disacharide linked murein units (tetrapeptide crosslinked tetrapeptide (A2pm->D-ala) & tetrapeptide corsslinked tetrapeptide (A2pm->D-ala)) (middle of chain) in the periplasm. Murein D,D-carboxypeptidase (murein5px4px4p) (periplasm) (EC 3.4.16.4), no gene assigned. MetaNetX MNXR143207.